Lysine biosynthesis in Veillonella infantium
Subsystem of 1911679.3 (emmamglass/ProbioticsAndWomensHealth), a genome-scale metabolic model of Veillonella infantium. It holds 12 reactions and 15 genes.
The model file names no subsystems; reactions are grouped by the subsystem or pathway that their identifiers have in BiGG, VMH, KEGG or MetaCyc, so a group may be only a fragment of its pathway.
Gene identifiers with a prefix, such as vdn:NCTC11831_01200, appear to be sequence matches in KEGG and can belong to other species.

1. 2-Aminoadipic Aminotransferase (rxn17384_c), EC 2.6.1.39
   2-Oxoglutarate + L-2-Aminoadipate <-> 2-Oxoadipate + L-Glutamate  (cytosol)
   Genes: vdn:NCTC11831_01200

2. N-Succinyl-L-2,6-Diaminoheptanedioate:2-Oxoglutarate Amino-Transferase (rxn03087_c), EC 2.6.1.17
   N-Succinyl-L-2,6-diaminopimelate + 2-Oxoglutarate <-> N-Succinyl-L-2-amino-6-oxopimelate + L-Glutamate  (cytosol)
   Genes: vdn:NCTC11831_00517

3. Succinyl-Coa:2,3,4,5-Tetrahydropyridine-2,6-Dicarboxylate N-Succinyltransferase (rxn03031_c), EC 2.3.1.117
   H2O + Succinyl-CoA + tetrahydrodipicolinate <-> N-Succinyl-L-2-amino-6-oxopimelate + CoA  (cytosol)

4. N-Succinyl-LL-2,6-diaminoheptanedioate amidohydrolase (rxn01973_c), EC 3.5.1.18
   N-Succinyl-L-2,6-diaminopimelate + H2O <-> Succinate + LL-2,6-Diaminopimelate  (cytosol)
   Genes: tro:trd_1071

5. Ll-Dap Aminotransferase (rxn24414_c), EC 2.6.1.83
   LL-2,6-Diaminopimelate + 2-Oxoglutarate -> tetrahydrodipicolinate + H2O + L-Glutamate + H+  (cytosol)
   Genes: vdn:NCTC11831_00316

6. (S)-2,3,4,5-tetrahydropyridine-2,6-dicarboxylate:NAD(P)+ oxidoreductase (rxn27816_c), EC 1.3.1.26
   NAD + tetrahydrodipicolinate <-> Dihydrodipicolinate + NADH + H+  (cytosol)
   Genes: vdn:NCTC11831_01017

7. (S)-2,3,4,5-tetrahydropyridine-2,6-dicarboxylate:NAD(P)+ oxidoreductase (rxn27815_c), EC 1.3.1.26
   NADP + tetrahydrodipicolinate <-> NADPH + H+ + Dihydrodipicolinate  (cytosol)
   Genes: vdn:NCTC11831_01017

8. DAPE (rxn27789_c), EC 5.1.1.7
   LL-2,6-Diaminopimelate <-> meso-2,6-Diaminopimelate  (cytosol)
   Genes: vpr:Vpar_1575

9. DAP-decarboxylase (rxn27788_c), EC 4.1.1.20
   meso-2,6-Diaminopimelate + H+ -> L-Lysine + CO2  (cytosol)
   Genes: vdn:NCTC11831_00864 or caer:CSV91_01285

10. meso-2,6-diaminoheptanedioate:NADP+ oxidoreductase (deaminating) (rxn01991_c), EC 1.4.1.16
   H2O + NADP + meso-2,6-Diaminopimelate <-> L-2-Amino-6-oxopimelate + NADPH + NH3 + H+  (cytosol)
   Genes: vat:B7L28_01785

11. Udp-N-Acetylmuramoyl-L-Alanyl-D-Glutamate:(L)-Meso-2,6-Diaminoheptanedioate Gamma-Ligase (Adp-Forming) (rxn02011_c), EC 6.3.2.13
   ATP + meso-2,6-Diaminopimelate + UDP-N-acetylmuramoyl-L-alanyl-D-glutamate -> UDP-N-acetylmuramoyl-L-alanyl-D-gamma-glutamyl-meso-2-6-diaminopimelate + ADP + Phosphate + H+  (cytosol)
   Genes: vdn:NCTC11831_00776

12. UDP-N-acetylmuramoyl-L-alanyl-D-glutamyl-meso-2,6-diaminopimeloyl-D-alanyl-D-alanine synthetase (rxn13914_c), EC 6.3.2.10, 6.3.2.15
   Ala-Ala + UDP-N-acetylmuramoyl-L-alanyl-D-gamma-glutamyl-meso-2-6-diaminopimelate + ATP <-> UDP-N-acetylmuramoyl-L-alanyl-D-glutamyl-6-carboxy-L-lysyl-D-alanyl- D-alanine + ADP + Phosphate + H+  (cytosol)
   Genes: dsf:UWK_01734 or hmo:HM1_1592 or net:Neut_0908 or vdn:NCTC11831_00777 or halk:CUU95_12670

Genes: dsf:UWK_01734, hmo:HM1_1592, net:Neut_0908, vdn:NCTC11831_00777, halk:CUU95_12670, vdn:NCTC11831_01200, vdn:NCTC11831_00864, caer:CSV91_01285, vdn:NCTC11831_00316, vat:B7L28_01785, vpr:Vpar_1575, vdn:NCTC11831_00776, vdn:NCTC11831_00517, vdn:NCTC11831_01017, tro:trd_1071